Bifidobacterium_longum_NCC2705_SEED_model (yw595/SEED): genome-scale metabolic model of Bifidobacterium longum NCC2705
File Seed206672.1.xml in the GitHub repository yw595/SEED.

The model has 780 reactions, 841 metabolites and 460 genes. Metabolites by compartment: cytosol 702, extracellular 139.

Subsystems (reactions, genes):
- Reactions with no subsystem: 401, 152
- Exchange and demand reactions: 70, 0
- Purine conversions: 20, 11
- Folate Biosynthesis: 19, 9
- Methionine Biosynthesis: 17, 13
- Branched-Chain Amino Acid Biosynthesis: 14, 10
- pyrimidine conversions: 14, 8
- De Novo Purine Biosynthesis: 11, 12
- NAD and NADP cofactor biosynthesis global: 9, 8
- TCA Cycle: 9, 9
- Mevalonate Branch of Isoprenoid Biosynthesis: 9, 7
- Histidine Biosynthesis: 8, 8
- Arginine Biosynthesis: 8, 7
- Tryptophan synthesis: 8, 6
- Common Pathway For Synthesis of Aromatic Compounds (DAHP synthase to chorismate): 7, 8
- Lysine Biosynthesis DAP Pathway: 7, 7
- Formaldehyde assimilation: Ribulose monophosphate pathway: 7, 6
- Pyridoxin (Vitamin B6) Biosynthesis: 6, 5
- Thiamin biosynthesis: 6, 4
- Pentose phosphate pathway: 5, 4
- Proline Synthesis: 5, 4
- Glutamine, Glutamate, Aspartate and Asparagine Biosynthesis: 5, 8
- Fermentations: Mixed acid: 4, 3
- Sialic Acid Metabolism: 4, 3
- dTDP-rhamnose synthesis: 4, 4
- Glycolysis and Gluconeogenesis: 4, 4
- Threonine and Homoserine Biosynthesis: 4, 4
- Pterin biosynthesis: 4, 1
- Coenzyme A Biosynthesis: 4, 5
- Glycerol and Glycerol-3-phosphate Uptake and Utilization: 4, 2
- MLST: 4, 3
- Sucrose utilization: 3, 2
- Lactose and Galactose Uptake and Utilization: 3, 5
- Isoprenoid Biosynthesis: 3, 2
- Serine Biosynthesis: 3, 3
- Fermentations: Lactate: 3, 3
- Macromolecule biosynthesis: 3, 102
- Inositol catabolism: 2, 1
- Teichoic and lipoteichoic acids biosynthesis: 2, 2
- Alanine biosynthesis: 2, 2
- Sucrose Metabolism: 2, 2
- Riboflavin, FMN and FAD metabolism: 2, 1
- D-ribose utilization: 2, 3
- Carotenoids: 2, 1
- Threonine anaerobic catabolism gene cluster: 2, 2
- L-Arabinose utilization: 2, 2
- Menaquinone and Phylloquinone Biosynthesis: 2, 2
- Fatty Acid Biosynthesis FASII: 2, 3
- Glycerolipid and Glycerophospholipid Metabolism in Bacteria: 2, 2
- Phenylalanine and Tyrosine Branches from Chorismate: 2, 1
- Threonine degradation: 1, 1
- Ribitol, Xylitol, Arabitol, Mannitol and Sorbitol utilization: 1, 2
- Pyruvate Alanine Serine Interconversions: 1, 1
- n-Phenylalkanoic acid degradation: 1, 4
- Ubiquinone Biosynthesis: 1, 1
- Isoleucine degradation: 1, 1
- Methicillin resistance in Staphylococci: 1, 1
- Xylose utilization: 1, 1
- LOS core oligosaccharide biosynthesis: 1, 1
- Pyruvate metabolism I: anaplerotic reactions, PEP: 1, 1
- N-linked Glycosylation in Bacteria: 1, 2
- L-fucose utilization: 1, 1
- Di-Inositol-Phosphate biosynthesis: 1, 1
- Histidine Degradation: 1, 1
- Polyamine Metabolism: 1, 1
- Fructooligosaccharides(FOS) and Raffinose Utilization: 1, 1
- Leucine Degradation and HMG-CoA Metabolism: 1, 1
- Phenylalanine synthesis: 1, 1
- D-gluconate and ketogluconates metabolism: 1, 1
- Butanol Biosynthesis: 1, 2
- One-carbon metabolism by tetrahydropterines: 1, 1
- Pyruvate metabolism II: acetyl-CoA, acetogenesis from pyruvate: 1, 1
- Glycine cleavage system: 1, 2
- L-ascorbate utilization (and related gene clusters): 1, 1
- Chitin and N-acetylglucosamine utilization: 1, 1
- Calvin-Benson cycle: 1, 1
- Propanediol utilization: 1, 1
- tRNA processing: 1, 5
- Glu-tRNA(Gln) transamidation: 1, 1
- Inorganic Sulfur Assimilation: 1, 1
- Entner-Doudoroff Pathway: 1, 1
- Chorismate Synthesis: 1, 1
- tRNA modification Archaea Henri: 1, 1
- Biotin biosynthesis: 1, 1
- Deoxyribose and Deoxynucleoside Catabolism: 1, 2

Biomass reaction Biomass: 35.2379 H2O + 40.0531 ATP + 0.0147319 NAD + 0.0147319 NADP + 0.0147319 CoA + 0.0147319 FAD + 0.0147319 Pyridoxal phosphate + 0.0147319 S-Adenosyl-L-methionine + 0.303346 L-Glutamate + 0.0147319 Mn2+ + 0.475734 Glycine + 0.0147319 Zn2+ + 0.310965 L-Alanine + 0.0655116 GTP + 0.376206 L-Lysine + 0.172388 L-Aspartate + 0.0147319 Sulfate + 0.224771 L-Arginine + 0.0403616 CTP + 0.303346 L-Glutamine + 0.251915 L-Serine + 0.0147319 TPP + 0.0147319 Cu2+ + 0.13191 L-Methionine + 0.0436068 UTP + 0.0147319 Ca2+ + 0.0633359 L-Tryptophan + 0.20477 L-Phenylalanine + 0.129053 L-Tyrosine + 0.0661932 L-Cysteine + 0.0147319 Tetrahydrofolate + 0.0147319 Cl- + 0.403826 L-Leucine + 0.00785608 dATP + 0.095242 L-Histidine + 0.18715 L-Proline + 0.172388 L-Asparagine + 0.0147319 Co2+ + 0.357634 L-Valine + 0.217152 L-Threonine + 0.0147319 10-Formyltetrahydrofolate + 0.0147319 K+ + 0.0147319 Riboflavin + 0.0118468 dGTP + 0.0147319 Mg_Mg + 0.314298 L-Isoleucine + 0.0147319 5-Methyltetrahydrofolate + 0.0118468 dCTP + 0.00785608 TTP + 0.00185936 Bactoprenyl diphosphate + 0.0147319 Fe2+ + 0.0147319 fe3 + 0.00185936 tcam + 0.0147319 ACP + 0.00185936 Peptidoglycan polymer (n subunits) + 0.00185936 glycerol teichoic acid (n=45), linked, unsubstituted + 0.00185936 glycerol teichoic acid (n=45), linked, D-ala substituted + 0.00185936 glycerol teichoic acid (n=45), linked, glucose substituted + 0.00185936 Stearoyllipoteichoic acid (n=24), linked, unsubstituted + 0.00185936 Isoheptadecanoyllipoteichoic acid (n=24), linked, unsubstituted + 0.00185936 Anteisoheptadecanoyllipoteichoic acid (n=24), linked, unsubstituted + 0.00185936 Stearoyllipoteichoic acid (n=24), linked, glucose substituted + 0.00185936 Isoheptadecanoyllipoteichoic acid (n=24), linked, glucose substituted + 0.00185936 Anteisoheptadecanoyllipoteichoic acid (n=24), linked, glucose substituted + 0.00185936 Stearoyllipoteichoic acid (n=24), linked, N-acetyl-D-glucosamine + 0.00185936 Isoheptadecanoyllipoteichoic acid (n=24), linked, N-acetyl-D-glucosamine + 0.00185936 Anteisoheptadecanoyllipoteichoic acid (n=24), linked, N-acetyl-D-glucosamine + 0.00185936 Stearoyllipoteichoic acid (n=24), linked, D-alanine substituted + 0.00185936 Isoheptadecanoyllipoteichoic acid (n=24), linked, D-alanine substituted + 0.00185936 Anteisoheptadecanoyllipoteichoic acid (n=24), linked, D-alanine substituted + Protein biosynthesis + DNA replication + RNA transcription => 40 ADP + 39.9853 Phosphate + 0.163416 PPi + 40 H+ + Biomass + 0.0147319 apo-ACP + 0.00743743 Peptidoglycan polymer (n-1 subunits)